Murein Biosynthesis in an organism or community that the file does not name
Subsystem of iMK_draft05 (jdtibochab/sensitivityAnalysis), a genome-scale metabolic model of an organism or community that the file does not name. It holds 5 reactions and 1 gene.
The model file names no subsystems; reactions are grouped by the subsystem or pathway that their identifiers have in BiGG, VMH, KEGG or MetaCyc, so a group may be only a fragment of its pathway.

1. Murein D,D-carboxypeptidase (murein5px4p) (periplasm), EC 3.4.16.4
   H2O + Two disacharide linked murein units, pentapeptide crosslinked tetrapeptide (A2pm->D-ala) (middle of chain) → D-Alanine + Two disacharide linked murein units, tetrapeptide corsslinked tetrapeptide (A2pm->D-ala) (middle of chain)  (compartment p)
   Genes: CylT007847-RA

2. Murein D,D-carboxypeptidase (murein5px4px4p) (periplasm), EC 3.4.16.4
   H2O + Three disacharide linked murein units (pentapeptide crosslinked tetrapeptide (A2pm->D-ala) tetrapeptide corsslinked tetrapeptide (A2pm->D-ala)) (middle of chain) → D-Alanine + Three disacharide linked murein units (tetrapeptide crosslinked tetrapeptide (A2pm->D-ala) & tetrapeptide corsslinked tetrapeptide (A2pm->D-ala)) (middle of chain)  (compartment p)
   Genes: CylT007847-RA

3. Murein D,D-carboxypeptidase (murein5p5p) (periplasm), EC 3.4.16.4
   H2O + Two linked disacharide pentapeptide murein units (uncrosslinked, middle of chain) → D-Alanine + Two linked disacharide pentapeptide and tetrapeptide murein units (uncrosslinked, middle of chain)  (compartment p)
   Genes: CylT007847-RA

4. Murein D,D-carboxypeptidase (murein5p4p) (periplasm), EC 3.4.16.4
   H2O + Two linked disacharide pentapeptide and tetrapeptide murein units (uncrosslinked, middle of chain) → D-Alanine + Two linked disacharide tetrapeptide murein units (uncrosslinked, middle of chain)  (compartment p)
   Genes: CylT007847-RA

5. Murein D,D-carboxypeptidase (murein5p3p) (periplasm), EC 3.4.16.4
   H2O + Two linked disacharide pentapeptide and tripeptide murein units (uncrosslinked, middle of chain) → D-Alanine + Two linked disacharide tetrapeptide and tripeptide murein units (uncrosslinked, middle of chain)  (compartment p)
   Genes: CylT007847-RA